# Microbial metabolism in diverse environments - Nyctereutes procyonoides (raccoon dog) (part 2 of 2)
KEGG pathway npo01120
Organism: Nyctereutes procyonoides (raccoon dog) (Eukaryotes > Animals > Mammals > Carnivora)
Derived from the reference map by orthology, which does not show that the pathway is active here.

## Further reactions
  L-Glutamate <=> 2-Oxoglutarate. L-Glutamate + NAD+ + H2O <=> 2-Oxoglutarate + Ammonia + NADH + H+ (R00243, EC 1.4.1.3). Catalysed by glutamate dehydrogenase (NAD(P)+): 129501181, GLUD1, 129510843.
  2-Oxoglutarate <=> Succinyl-CoA. 2-Oxoglutarate + CoA + NAD+ <=> Succinyl-CoA + CO2 + NADH + H+ (R08549, EC 1.2.1.105). Catalysed by 2-oxoglutarate dehydrogenase E1 component: OGDH (129516160), OGDHL (129522709); dihydrolipoyl dehydrogenase: DLD; 2-oxoglutarate dehydrogenase E2 component (dihydrolipoamide succinyltransferase): DLST (129496124).
  L-Glutamate <=> 4-Aminobutanoate. L-Glutamate <=> 4-Aminobutanoate + CO2 (R00261, EC 4.1.1.15). Catalysed by glutamate decarboxylase: 129495458, GAD1 (129498677), GAD2 (129513324), 129514495.
  4-Aminobutanoate <=> Succinate semialdehyde. 4-Aminobutanoate + 2-Oxoglutarate <=> Succinate semialdehyde + L-Glutamate (R01648, EC 2.6.1.19). Catalysed by 4-aminobutyrate aminotransferase / (S)-3-amino-2-methylpropionate transaminase: ABAT (129520173).
  L-Glutamate <=> L-Glutamyl-tRNA(Glu). tRNA(Glu) + L-Glutamate + ATP <=> L-Glutamyl-tRNA(Glu) + Diphosphate + AMP (R05578, EC 6.1.1.17). Catalysed by glutamyl-tRNA synthetase: EARS2 (129519212); bifunctional glutamyl/prolyl-tRNA synthetase: EPRS1 (129515228).
  5-Aminolevulinate <=> Porphobilinogen. 2 5-Aminolevulinate <=> Porphobilinogen + 2 H2O (R00036, EC 4.2.1.24). Catalysed by porphobilinogen synthase: ALAD (129494730).
  Porphobilinogen <=> Hydroxymethylbilane. 4 Porphobilinogen + H2O <=> Hydroxymethylbilane + 4 Ammonia (R00084, EC 2.5.1.61). Catalysed by hydroxymethylbilane synthase: HMBS (129496640).
  Hydroxymethylbilane <=> Uroporphyrinogen III. Hydroxymethylbilane <=> Uroporphyrinogen III + H2O (R03165, EC 4.2.1.75). Catalysed by uroporphyrinogen-III synthase: UROS (129493730).
  Isocitrate <=> 2-Oxoglutarate. Isocitrate + NAD+ <=> 2-Oxoglutarate + CO2 + NADH + H+ (R00709, EC 1.1.1.41). Catalysed by isocitrate dehydrogenase (NAD+): IDH3B (129496102), 129504971, IDH3A (129510095), IDH3G (129518168).
  3-Phospho-D-glycerate <=> 3-Phosphonooxypyruvate. 3-Phospho-D-glycerate + NAD+ <=> 3-Phosphonooxypyruvate + NADH + H+ (R01513, EC 1.1.1.95). Catalysed by D-3-phosphoglycerate dehydrogenase / 2-oxoglutarate reductase: PHGDH (129501333), 129501355, 129501385.
  D-Ribose 5-phosphate <=> 5-Phospho-alpha-D-ribose 1-diphosphate. ATP + D-Ribose 5-phosphate <=> AMP + 5-Phospho-alpha-D-ribose 1-diphosphate (R01049, EC 2.7.6.1). Catalysed by ribose-phosphate pyrophosphokinase: PRPS1L1 (129502803), 129505009, PRPS2 (129518788), PRPS1 (129518853).
  L-Pipecolate <=> (S)-2,3,4,5-Tetrahydropyridine-2-carboxylate. L-Pipecolate + Oxygen <=> (S)-2,3,4,5-Tetrahydropyridine-2-carboxylate + Hydrogen peroxide (R02204, EC 1.5.3.7). Catalysed by sarcosine oxidase / L-pipecolate oxidase: PIPOX (129517528).
  L-2-Aminoadipate 6-semialdehyde <=> L-2-Aminoadipate. L-2-Aminoadipate 6-semialdehyde + NAD+ + H2O <=> L-2-Aminoadipate + NADH + H+ (R03102, EC 1.2.1.31). Catalysed by aldehyde dehydrogenase family 7 member A1: ALDH7A1.
  L-2-Aminoadipate 6-semialdehyde <=> L-2-Aminoadipate. L-2-Aminoadipate 6-semialdehyde + NADP+ + H2O <=> L-2-Aminoadipate + NADPH + H+ (R03103, EC 1.2.1.31). Catalysed by aldehyde dehydrogenase family 7 member A1: ALDH7A1.
  L-Serine <=> 5,10-Methylenetetrahydromethanopterin. L-Serine + 5,6,7,8-Tetrahydromethanopterin <=> 5,10-Methylenetetrahydromethanopterin + Glycine + H2O (R09099, EC 2.1.2.1). Catalysed by glycine hydroxymethyltransferase: SHMT1, SHMT2.
  2-Phospho-D-glycerate <=> 3-Phospho-D-glycerate (R01518, EC 5.4.2.11). Catalysed by 2,3-bisphosphoglycerate-dependent phosphoglycerate mutase: PGAM2 (129515966), PGAM1 (129523329); bisphosphoglycerate/phosphoglycerate mutase: BPGM (129516217).
  alpha-D-Glucose 6-phosphate <=> beta-D-Fructose 6-phosphate (R02740, EC 5.3.1.9). Catalysed by glucose-6-phosphate isomerase: GPI, 129505241.
  Homogentisate <=> 4-Maleylacetoacetate. Homogentisate + Oxygen <=> 4-Maleylacetoacetate (R02519, EC 1.13.11.5). Catalysed by homogentisate 1,2-dioxygenase: HGD (129503952).
  4-Maleylacetoacetate <=> 4-Fumarylacetoacetate (R03181, EC 5.2.1.2). Catalysed by maleylacetoacetate isomerase: GSTZ1 (129496107).
  3-Fumarylpyruvate <=> Fumarate + Pyruvate. 3-Fumarylpyruvate + H2O <=> Fumarate + Pyruvate (R01085, EC 3.7.1.5). Catalysed by acylpyruvate hydrolase: FAHD1 (129519457).
  Gentisate aldehyde <=> 2,5-Dihydroxybenzoate. 2,5-Dihydroxybenzoate + Hydrogen peroxide <=> Gentisate aldehyde + Oxygen + H2O (R02657, EC 1.2.3.1). Catalysed by aldehyde oxidase: 129522687, 129522704, 129522777.
  S-(Hydroxymethyl)glutathione <=> S-Formylglutathione. S-(Hydroxymethyl)glutathione + NAD+ <=> S-Formylglutathione + NADH + H+ (R06983, EC 1.1.1.284). Catalysed by S-(hydroxymethyl)glutathione dehydrogenase / alcohol dehydrogenase: 129501406, 129501965, 129507961.
  S-Formylglutathione <=> Formate. S-Formylglutathione + H2O <=> Formate + Glutathione (R00527, EC 3.1.2.12). Catalysed by S-formylglutathione hydrolase: ESD (129516534).
  5-Methyltetrahydrofolate <=> 5,10-Methylenetetrahydrofolate. 5-Methyltetrahydrofolate + NADP+ <=> 5,10-Methylenetetrahydrofolate + NADPH + H+ (R01224, EC 1.5.1.53). Catalysed by methylenetetrahydrofolate reductase (NADPH): MTHFR (129513898).
  D-Gluconic acid <=> 6-Phospho-D-gluconate. ATP + D-Gluconic acid <=> ADP + 6-Phospho-D-gluconate (R01737, EC 2.7.1.12). Catalysed by gluconokinase: IDNK (129500939).
  Xanthine <=> Urate. Xanthine + NAD+ + H2O <=> Urate + NADH + H+ (R02103, EC 1.17.1.4). Catalysed by xanthine dehydrogenase/oxidase: XDH (129510825).
  Urate <=> 5-Hydroxyisourate. Urate + Oxygen + H2O <=> 5-Hydroxyisourate + Hydrogen peroxide (R02106, EC 1.7.3.3). Catalysed by urate oxidase: 129520277.
  5-Hydroxyisourate <=> 5-Hydroxy-2-oxo-4-ureido-2,5-dihydro-1H-imidazole-5-carboxylate. 5-Hydroxyisourate + H2O <=> 5-Hydroxy-2-oxo-4-ureido-2,5-dihydro-1H-imidazole-5-carboxylate (R06601, EC 3.5.2.17). Catalysed by 5-hydroxyisourate hydrolase: 129497665.
  Allantoate <=> (S)-Ureidoglycolate + Urea. Allantoate + H2O <=> (S)-Ureidoglycolate + Urea (R02422, EC 3.5.3.4). Catalysed by allantoicase: ALLC (129511041).
  Ammonia <=> L-Glutamine. ATP + L-Glutamate + Ammonia <=> ADP + Orthophosphate + L-Glutamine (R00253, EC 6.3.1.2). Catalysed by glutamine synthetase: GLUL (129505937), 129509969, 129518458.
  1,3,7-Trimethyluric acid <=> 3,6,8-Trimethylallantoin. 1,3,7-Trimethyluric acid + Oxygen + 2 H2O <=> 3,6,8-Trimethylallantoin + CO2 + Hydrogen peroxide (R07981, EC 1.7.3.3). Catalysed by urate oxidase: 129520277.
  3'-Phosphoadenylyl sulfate <=> Adenylyl sulfate. 3'-Phosphoadenylyl sulfate + H2O <=> Adenylyl sulfate + Orthophosphate (R00508, EC 3.1.3.7). Catalysed by 3'(2'), 5'-bisphosphate nucleotidase: BPNT1 (129515419); Golgi-resident PAP phosphatase: BPNT2 (129505326).
  Sulfite <=> Sulfate. Sulfite + Oxygen + H2O <=> Sulfate + Hydrogen peroxide (R00533, EC 1.8.3.1). Catalysed by sulfite oxidase: SUOX (129511444).
  Hydrogen sulfide <=> S-Sulfanylglutathione. Hydrogen sulfide + Glutathione + Quinone <=> S-Sulfanylglutathione + Hydroquinone (R11929, EC 1.8.5.8). Catalysed by eukaryotic sulfide quinone oxidoreductase: SQOR (129504077), 129504320.
  S-Sulfanylglutathione <=> Sulfite. S-Sulfanylglutathione + Oxygen + H2O <=> Glutathione + Sulfite (R08678, EC 1.13.11.18). Catalysed by sulfur dioxygenase: ETHE1 (129500657).
  Methanethiol <=> Hydrogen sulfide. Methanethiol + Oxygen + H2O <=> Hydrogen sulfide + Formaldehyde + Hydrogen peroxide (R01851, EC 1.8.3.4). Catalysed by methanethiol oxidase: SELENBP1 (129501287).
  Thiosulfate <=> Sulfite. Thiosulfate + Cyanide ion <=> Sulfite + Thiocyanate (R01931, EC 2.8.1.1). Catalysed by thiosulfate/3-mercaptopyruvate sulfurtransferase: MPST (129511520), TST (129511521).
  Carbamoyl phosphate <=> Ammonia + CO2. 2 ATP + Ammonia + CO2 + H2O <=> 2 ADP + Orthophosphate + Carbamoyl phosphate (R00149, EC 6.3.4.16). Catalysed by carbamoyl-phosphate synthase (ammonia): CPS1 (129522784).
  D-Glucose 1-phosphate <=> UDP-glucose. UTP + D-Glucose 1-phosphate <=> Diphosphate + UDP-glucose (R00289, EC 2.7.7.9). Catalysed by UTP--glucose-1-phosphate uridylyltransferase: UGP2 (129511469).
  UDP-glucose <=> UDP-glucuronate. UDP-glucose + H2O + 2 NAD+ <=> UDP-glucuronate + 2 NADH + 2 H+ (R00286, EC 1.1.1.22). Catalysed by UDPglucose 6-dehydrogenase: 129501400, UGDH (129510496).
  O-Phospho-L-serine <=> L-Serine. O-Phospho-L-serine + H2O <=> L-Serine + Orthophosphate (R00582, EC 3.1.3.3). Catalysed by phosphoserine phosphatase: PSPH (129519539).
  Ethanol <=> Acetaldehyde. Ethanol + NADP+ <=> Acetaldehyde + NADPH + H+ (R00746, EC 1.1.1.2). Catalysed by alcohol dehydrogenase (NADP+): AKR1A1 (129520567).
  Ethanol <=> Acetaldehyde. Ethanol + NAD+ <=> Acetaldehyde + NADH + H+ (R00754, EC 1.1.1.1). Catalysed by S-(hydroxymethyl)glutathione dehydrogenase / alcohol dehydrogenase: 129501406, 129501965, 129507961.
  D-Fructose <=> D-Fructose 1-phosphate. ATP + D-Fructose <=> ADP + D-Fructose 1-phosphate (R00866, EC 2.7.1.3). Catalysed by ketohexokinase: KHK (129510815).
  D-Fructose 1-phosphate <=> Glycerone phosphate. D-Fructose 1-phosphate <=> Glycerone phosphate + D-Glyceraldehyde (R02568, EC 4.1.2.13). Catalysed by fructose-bisphosphate aldolase, class I: ALDOB, ALDOC, ALDOA, 129521672.
  alpha-D-Glucose <=> beta-D-Glucose (R01602, EC 5.1.3.3). Catalysed by aldose 1-epimerase: GALM (129510896).
  D-Glucono-1,5-lactone <=> D-Gluconic acid. D-Glucono-1,5-lactone + H2O <=> D-Gluconic acid (R01519, EC 3.1.1.17). Catalysed by gluconolactonase: RGN (129518259).
  beta-D-Glucose <=> beta-D-Glucose 6-phosphate. ATP + beta-D-Glucose <=> ADP + beta-D-Glucose 6-phosphate (R01600, EC 2.7.1.1, 2.7.1.2). Catalysed by hexokinase: HK2 (129501364), HK3 (129509465), HK1 (129509549), HKDC1 (129509769), 129518136; glucokinase: GCK (129515614).
  beta-D-Glucose <=> beta-D-Glucose 6-phosphate. beta-D-Glucose + ADP <=> beta-D-Glucose 6-phosphate + AMP (R09086, EC 2.7.1.147). Catalysed by ADP-dependent glucokinase: ADPGK (129506454).
  alpha-D-Glucose <=> alpha-D-Glucose 6-phosphate. ATP + alpha-D-Glucose <=> ADP + alpha-D-Glucose 6-phosphate (R01786, EC 2.7.1.1, 2.7.1.2). Catalysed by hexokinase: HK2, HK3, HK1, HKDC1, 129518136; glucokinase: GCK.
  alpha-D-Glucose <=> alpha-D-Glucose 6-phosphate. alpha-D-Glucose + ADP <=> alpha-D-Glucose 6-phosphate + AMP (R09085, EC 2.7.1.147). Catalysed by ADP-dependent glucokinase: ADPGK.
  D-Glucose 1-phosphate <=> alpha-D-Glucose 6-phosphate (R00959, EC 5.4.2.2). Catalysed by phosphoglucomutase: PGM1 (129497163); phosphoglucomutase / phosphopentomutase: PGM2 (129510178).
  Butanoyl-CoA <=> Crotonoyl-CoA. Butanoyl-CoA + FAD <=> FADH2 + Crotonoyl-CoA (R01175, EC 1.3.8.1). Catalysed by butyryl-CoA dehydrogenase: ACADS (129507566).
  Benzoyl phosphate <=> Benzoate. Benzoyl phosphate + H2O <=> Benzoate + Orthophosphate (R01421, EC 3.6.1.7). Catalysed by acylphosphatase: ACYP1 (129496192), ACYP2 (129512062).
  Pyridoxal <=> 4-Pyridoxate. Pyridoxal + Oxygen + H2O <=> 4-Pyridoxate + Hydrogen peroxide (R01709, EC 1.2.3.1). Catalysed by aldehyde oxidase: 129522687, 129522704, 129522777.
  Pyridoxamine <=> Pyridoxal. Pyridoxamine + H2O + Oxygen <=> Pyridoxal + Ammonia + Hydrogen peroxide (R01710, EC 1.4.3.5). Catalysed by pyridoxamine 5'-phosphate oxidase: PNPO (129516690).
  Pyridoxine <=> Pyridoxal. Pyridoxine + Oxygen <=> Pyridoxal + Hydrogen peroxide (R01711, EC 1.4.3.5). Catalysed by pyridoxamine 5'-phosphate oxidase: PNPO.
  L-Threonine <=> Glycine. L-Threonine <=> Glycine + Acetaldehyde (R00751, EC 4.1.2.48). Catalysed by threonine aldolase: 129503220.
  (S)-Lactate <=> Pyruvate. (S)-Lactate + NAD+ <=> Pyruvate + NADH + H+ (R00703, EC 1.1.1.27). Catalysed by L-lactate dehydrogenase: 129495708, 129495714, 129497391, 129500253, 129503422, 129504967, 129505078, 129505360, LDHB (129505617), 129506650, 129507858, 129509271, 129516171, 129516545, 129516565, 129516568.
  epsilon-Caprolactone <=> 6-Hydroxyhexanoic acid. epsilon-Caprolactone + H2O <=> 6-Hydroxyhexanoic acid (R03751, EC 3.1.1.17). Catalysed by gluconolactonase: RGN.
  6-Hydroxyhexanoic acid <=> Adipate semialdehyde. 6-Hydroxyhexanoic acid + NADP+ <=> Adipate semialdehyde + NADPH + H+ (R05231, EC 1.1.1.2). Catalysed by alcohol dehydrogenase (NADP+): AKR1A1.
  3-Hydroxy-3-(4-methylpent-3-en-1-yl)glutaryl-CoA <=> 7-Methyl-3-oxo-6-octenoyl-CoA. 3-Hydroxy-3-(4-methylpent-3-en-1-yl)glutaryl-CoA <=> 7-Methyl-3-oxo-6-octenoyl-CoA + Acetate (R08090, EC 4.1.3.4). Catalysed by hydroxymethylglutaryl-CoA lyase: HMGCLL1 (129513126), HMGCL (129514004).
  3-Hydroxy-5-methylhex-4-enoyl-CoA <=> 5-Methyl-3-oxo-4-hexenoyl-CoA. 3-Hydroxy-5-methylhex-4-enoyl-CoA + NAD+ <=> 5-Methyl-3-oxo-4-hexenoyl-CoA + NADH + H+ (R08094, EC 1.1.1.35). Catalysed by 3-hydroxyacyl-CoA dehydrogenase: HADH.
  O-Phospho-L-serine <=> 3-Phosphonooxypyruvate. O-Phospho-L-serine + 2-Oxoglutarate <=> 3-Phosphonooxypyruvate + L-Glutamate (R04173, EC 2.6.1.52). Catalysed by phosphoserine aminotransferase: PSAT1 (129500872).
  Protoanemonin <=> cis-Acetylacrylate. Protoanemonin + H2O <=> cis-Acetylacrylate (R05510, EC 3.1.1.45). Catalysed by carboxymethylenebutenolidase: CMBL (129498790).
  cis-4-Carboxymethylenebut-2-en-4-olide <=> 2-Maleylacetate. cis-4-Carboxymethylenebut-2-en-4-olide + H2O <=> 2-Maleylacetate (R03893, EC 3.1.1.45). Catalysed by carboxymethylenebutenolidase: CMBL.
  Chloroacetaldehyde <=> Chloroacetic acid. Chloroacetaldehyde + NAD+ + H2O <=> Chloroacetic acid + NADH + H+ (R05286, EC 1.2.1.3). Catalysed by aldehyde dehydrogenase (NAD+): ALDH1B1, ALDH3A2, ALDH16A1, ALDH2.
  trans-3-Chloro-2-propene-1-ol <=> trans-3-Chloroallyl aldehyde. trans-3-Chloro-2-propene-1-ol + NAD+ <=> trans-3-Chloroallyl aldehyde + NADH + H+ (R05233, EC 1.1.1.1). Catalysed by S-(hydroxymethyl)glutathione dehydrogenase / alcohol dehydrogenase: 129501406, 129501965, 129507961.
  trans-3-Chloroallyl aldehyde <=> trans-3-Chloroacrylic acid. trans-3-Chloroallyl aldehyde + H2O <=> trans-3-Chloroacrylic acid + 2 H+ (R05237, EC 1.2.1.3). Catalysed by aldehyde dehydrogenase (NAD+): ALDH1B1, ALDH3A2, ALDH16A1, ALDH2.
  cis-3-Chloro-2-propene-1-ol <=> cis-3-Chloroallyl aldehyde. cis-3-Chloro-2-propene-1-ol + NAD+ <=> cis-3-Chloroallyl aldehyde + NADH + H+ (R05234, EC 1.1.1.1). Catalysed by S-(hydroxymethyl)glutathione dehydrogenase / alcohol dehydrogenase: 129501406, 129501965, 129507961.
  cis-3-Chloroallyl aldehyde <=> cis-3-Chloroacrylic acid. cis-3-Chloroallyl aldehyde + H2O <=> cis-3-Chloroacrylic acid + 2 H+ (R05238, EC 1.2.1.3). Catalysed by aldehyde dehydrogenase (NAD+): ALDH1B1, ALDH3A2, ALDH16A1, ALDH2.
  Phenylacetaldehyde <=> Phenylacetic acid. Phenylacetaldehyde + NAD+ + H2O <=> Phenylacetic acid + NADH + H+ (R02536, EC 1.2.1.5). Catalysed by aldehyde dehydrogenase (NAD(P)+): ALDH3A1, 129502882, ALDH3B1.
  Phenylacetaldehyde <=> Phenylacetic acid. Phenylacetaldehyde + NADP+ + H2O <=> Phenylacetic acid + NADPH + H+ (R02537, EC 1.2.1.5). Catalysed by aldehyde dehydrogenase (NAD(P)+): ALDH3A1, 129502882, ALDH3B1.
  cis-2-Chloro-4-carboxymethylenebut-2-en-1,4-olide <=> 2-Chloromaleylacetate. cis-2-Chloro-4-carboxymethylenebut-2-en-1,4-olide + H2O <=> 2-Chloromaleylacetate (R05511, EC 3.1.1.45). Catalysed by carboxymethylenebutenolidase: CMBL.
  trans-4-Carboxymethylenebut-2-en-4-olide <=> 2-Maleylacetate. trans-4-Carboxymethylenebut-2-en-4-olide + H2O <=> 2-Maleylacetate (R06838, EC 3.1.1.45). Catalysed by carboxymethylenebutenolidase: CMBL.
  2,5-Dichloro-carboxymethylenebut-2-en-4-olide <=> 2,5-Dichloro-4-oxohex-2-enedioate. 2,5-Dichloro-carboxymethylenebut-2-en-4-olide + H2O <=> 2,5-Dichloro-4-oxohex-2-enedioate (R06835, EC 3.1.1.45). Catalysed by carboxymethylenebutenolidase: CMBL.
  1-Hydroxymethylnaphthalene <=> 1-Naphthaldehyde. 1-Hydroxymethylnaphthalene + NAD+ <=> 1-Naphthaldehyde + NADH + H+ (R06917, EC 1.1.1.1). Catalysed by S-(hydroxymethyl)glutathione dehydrogenase / alcohol dehydrogenase: 129501406, 129501965, 129507961.
  (2-Naphthyl)methanol <=> 2-Naphthaldehyde. (2-Naphthyl)methanol + NAD+ <=> 2-Naphthaldehyde + NADH + H+ (R06927, EC 1.1.1.1). Catalysed by S-(hydroxymethyl)glutathione dehydrogenase / alcohol dehydrogenase: 129501406, 129501965, 129507961.
  5-Fluoromuconolactone <=> 2-Maleylacetate. 5-Fluoromuconolactone + H2O <=> 2-Maleylacetate + Hydrofluoric acid (R08120, EC 3.1.1.45). Catalysed by carboxymethylenebutenolidase: CMBL.
  4-Fluoromuconolactone <=> 2-Maleylacetate. 4-Fluoromuconolactone + H2O <=> 2-Maleylacetate + Hydrofluoric acid (R08121, EC 3.1.1.45). Catalysed by carboxymethylenebutenolidase: CMBL.
  L-Fucose <=> L-Fucono-1,5-lactone. L-Fucose + NAD+ <=> L-Fucono-1,5-lactone + NADH + H+ (R08926, EC 1.1.1.122). Catalysed by D-threo-aldose 1-dehydrogenase: HSD17B14 (129500838).
  L-Fuconate <=> 2-Dehydro-3-deoxy-L-fuconate. L-Fuconate <=> 2-Dehydro-3-deoxy-L-fuconate + H2O (R03688, EC 4.2.1.68). Catalysed by L-fuconate dehydratase: ENOSF1 (129508792).
  2,3,5-Trichlorodienelactone <=> 2,3,5-Trichloromaleylacetate. 2,3,5-Trichlorodienelactone + H2O <=> 2,3,5-Trichloromaleylacetate (R09136, EC 3.1.1.45). Catalysed by carboxymethylenebutenolidase: CMBL.
  3-Chloro-2-methyldienelactone <=> 3-Chloro-2-methylmaleylacetate. 3-Chloro-2-methyldienelactone + H2O <=> 3-Chloro-2-methylmaleylacetate (R09220, EC 3.1.1.45). Catalysed by carboxymethylenebutenolidase: CMBL.
  2-Chloro-5-methyl-cis-dienelactone <=> 2-Chloro-5-methylmaleylacetate. 2-Chloro-5-methyl-cis-dienelactone + H2O <=> 2-Chloro-5-methylmaleylacetate (R09222, EC 3.1.1.45). Catalysed by carboxymethylenebutenolidase: CMBL.

## Other genes on the map
  AMACR (129509480): alpha-methylacyl-CoA racemase [K01796; EC 5.1.99.4]
  PDHX (129494140): dihydrolipoamide dehydrogenase-binding protein of pyruvate dehydrogenase complex [K13997]

## Modules complete in this genome
  Pentose phosphate pathway (Pentose phosphate cycle) (M00004)
  Pentose phosphate pathway, oxidative phase, glucose-6P => ribulose-5P (M00006)
  Pentose phosphate pathway, non-oxidative phase, fructose-6P => ribose-5P (M00007)
